Aedes_orthofinder_Recon3D (natJimenez/eukaryo_methods): Cysteine Metabolism
Organism: Homo sapiens
11 reactions and 9 genes.
The model file names no subsystems; reactions are grouped by the subsystem or pathway that their identifiers have in BiGG, VMH, KEGG or MetaCyc, so a group may be only a fragment of its pathway.

1. L-Cysteate:2-oxoglutarate aminotransferase (LCYSTAT), EC 2.6.1.1
   L-Cysteate + 2-Oxoglutarate ⇌ 3-Sulfopyruvate + L-Glutamate  (cytosol)
   Genes: 5576532
   KEGG R02433; MetaNetX MNXR95161

2. L-sulfolactate dehydrogenase (NAD+) (SLDx), EC 1.1.1.310
   NAD+ + Sl L c ⇌ 3-Sulfopyruvate + H+ + NADH  (cytosol)
   Genes: 5569520
   Rhea 28197, 28195; KEGG R05693; MetaNetX MNXR104442

3. Cysteine transaminase (CYSTA), EC 2.6.1.3, 2.6.1.1
   2-Oxoglutarate + L-Cysteine ⇌ L-Glutamate + Mercaptopyruvate  (cytosol)
   Genes: 5576532
   Rhea 17444, 17442; KEGG R00896, R00895; MetaNetX MNXR96990

4. 3-Mercaptolactate:NAD+ oxidoreductase irreversible (MCLORi), EC 1.1.1.27
   H+ + Mercaptopyruvate + NADH ⇌ 3-Mercaptolactate + NAD+  (cytosol)
   Genes: 5575706
   MetaNetX MNXR101419

5. Sulfite oxidase (SULFOX), EC 1.8.2.1
   2 Ferricytochrome c [mitochondria] + H2O [cytosol] + Sulfite [cytosol] → 2 Ferrocytochrome C [mitochondria] + 2 H+ [cytosol] + Sulfate [cytosol]
   Genes: 5563763
   MetaNetX MNXR138844

6. Alanyl aminopeptidase (cys-gly) (AMPTASECG), EC 3.4.11.2, 3.4.13.18, 3.4.11.23, 3.4.11.1, 3.4.13.-
   Cys Gly + H2O → L-Cysteine + Glycine  (cytosol)
   Genes: 5567085
   Rhea 28786, 28785; KEGG R00899; MetaNetX MNXR95828

7. L-Cysteine L-homocysteine-lyase (deaminating) Cysteine metabolism EC:4.4.1.1 (r0193)
   L-Cysteine + H2O ⇌ Hydrosulfide + H+ + Ammonium + Pyruvate  (cytosol)
   Genes: 5564056
   MetaNetX MNXR105313

8. 3',5'-bisphosphate nucleotidase (BPNT), EC 3.1.3.7, 3.1.3.97
   H2O + Adenosine 3',5'-bisphosphate → AMP + Phosphate  (cytosol)
   Genes: 5565930
   Rhea 10041, 10040; KEGG R00188; MetaNetX MNXR96321

9. 3-sulfino-alanine transaminase (irreversible) (3SALATAi), EC 2.6.1.1
   3-Sulfino-L-alanine + 2-Oxoglutarate + H+ → 3-Sulfinopyruvate + L-Glutamate  (cytosol)
   Genes: 5576532
   MetaNetX MNXR94980

10. 3-sulfino-alanine transaminase (irreversible), mitochondrial (3SALATAim), EC 2.6.1.1
   3-Sulfino-L-alanine + 2-Oxoglutarate + H+ → 3-Sulfinopyruvate + L-Glutamate  (mitochondria)
   Genes: 5574496
   MetaNetX MNXR94980

11. Adenylyl-sulfate kinase (ADSK), EC 2.7.1.25
   Adenosine 5'-phosphosulfate + ATP → ADP + H+ + 3'-Phosphoadenylyl sulfate  (cytosol)
   Genes: 5566724
   Rhea 24155, 24152; KEGG R00509; MetaNetX MNXR95159

Genes: 5576532, 5575706, 5563763, 5567085, 5565930, 5574496, 5566724, 5569520, 5564056